# Phosphatidylethanolamine Biosynthesis PE(22:4(7Z,10Z,13Z,16Z)/18:3(9Z,12Z,15Z)) (SMP0150798, PW152467)

Organism: Bos taurus
Category: Metabolite Pathway / Metabolic
Propagated by homology from SMP0015732

## Summary
Phosphatidylethanolamines (PE) are a class of phospholipids that incorporate a phosphoric acid headgroup into a diacylglycerol backbone. They are the second most abundant phospholipid in eukaryotic cell membranes, and contrary to phosphatidylcholine, it is concentrated with phosphatidylserine in the cell membrane's inner leaflet. In Homo sapiens, there exist two phosphatidylethanolamine biosynthesis pathways. In the visualization, all enzymes that are dark green in colour are membrane-localized. The first pathway synthesizes phosphatidylethanolamine from ethanolamine via the Kennedy pathway. First, the cytosol-localized enzyme choline/ethanolamine kinase catalyzes the conversion of choline into phosphocholine. Second, choline-phosphate cytidylyltransferase, localized to the endoplasmic reticulum membrane, catalyzes the conversion of phosphocholine to CDP-choline. Last, choline/ethanolaminephosphotransferase catalyzes phosphatidylcholine biosynthesis from CDP-choline. It requires either magnesium or manganese ions as cofactors. Phosphatidylethanolamine is also synthesized from phosphatidylserine at the mitochondrial inner membrane by phosphatidylserine decarboxylase. Phosphatidylserine, itself, is synthesized using a base-exchange reaction with phosphatidylcholine. This reaction is catalyzed by phosphatidylserine synthase which is located in the endoplasmic reticulum membrane.

## Proteins
Ethanolamine-phosphate cytidylyltransferase (PCYT2, Q5EA75)

## Metabolites
Adenosine diphosphate; Adenosine triphosphate; Carbon dioxide; CDP-ethanolamine; Choline; Cytidine monophosphate; Cytidine triphosphate; DG(22:4(7Z,10Z,13Z,16Z)/18:3(9Z,12Z,15Z)/0:0); Ethanolamine; Hydrogen Ion; L-Serine; O-Phosphoethanolamine; PC(22:4(7Z,10Z,13Z,16Z)/18:3(9Z,12Z,15Z)); PE(22:4(7Z,10Z,13Z,16Z)/18:3(9Z,12Z,15Z)); Phosphatidylcholine; PS(22:4(7Z,10Z,13Z,16Z)/18:3(9Z,12Z,15Z)); Pyrophosphate

## Reactions among these elements
1. Ethanolamine + Adenosine triphosphate => O-Phosphoethanolamine + Adenosine diphosphate + Hydrogen Ion; catalyst: Choline/ethanolamine kinase
2. Cytidine triphosphate + O-Phosphoethanolamine => Pyrophosphate + CDP-ethanolamine; catalyst: Ethanolamine-phosphate cytidylyltransferase (PCYT2)
3. CDP-ethanolamine + DG(22:4(7Z,10Z,13Z,16Z)/18:3(9Z,12Z,15Z)/0:0) => Cytidine monophosphate + PE(22:4(7Z,10Z,13Z,16Z)/18:3(9Z,12Z,15Z)); catalyst: Choline/ethanolaminephosphotransferase
4. PC(22:4(7Z,10Z,13Z,16Z)/18:3(9Z,12Z,15Z)) + L-Serine => Choline + PS(22:4(7Z,10Z,13Z,16Z)/18:3(9Z,12Z,15Z)); catalyst: Phosphatidylserine synthase
5. PS(22:4(7Z,10Z,13Z,16Z)/18:3(9Z,12Z,15Z)) => PE(22:4(7Z,10Z,13Z,16Z)/18:3(9Z,12Z,15Z)) + Carbon dioxide; catalyst: Phosphatidylserine decarboxylase

## References
PMID 19393038, PMID 16305752, PMID 6859873